reducedModel-iJO-EX_xyl-D(e)-aerobic (zakandrewking/optSwap): Murein Recycling
Organism: Escherichia coli str. K-12 substr. MG1655
38 reactions and 29 genes.

1. D-alanine-D-alanine dipeptidase (ALAALAD), EC 3.4.13.22
   D-Alanyl-D-alanine + H2O -> 2 D-Alanine  (cytosol)
   Genes: ddpX [b1488]

2. murein D,D-endopeptidase (murein3px4p) (periplasm) (MDDEP2pp)
   H2O + two disacharide linked murein units, tripeptide crosslinked tetrapeptide (A2pm->D-ala) (middle of chain) -> two linked disacharide tetrapeptide and tripeptide murein units (uncrosslinked, middle of chain)  (periplasm)
   Genes: dacB [b3182] or mepA [b2328] or pbpG [b2134]

3. murein lytic transglycosylase (murein4p3p) (periplasm) (MLTGY2pp)
   two linked disacharide tetrapeptide and tripeptide murein units (uncrosslinked, middle of chain) -> N-Acetyl-D-glucosamine(anhydrous)N-Acetylmuramyl-tripeptide + N-Acetyl-D-glucosamine(anhydrous)N-Acetylmuramyl-tetrapeptide  (periplasm)
   Genes: emtA [b1193] or mltF [b2558] or mltC [b2963] or slt [b4392] or mltA [b2813] or mltB [b2701]

4. N-Acetyl-D-glucosamine(anhydrous)N-Acetylmuramyl-tripeptide amidase (periplasm) (AGM3PApp)
   N-Acetyl-D-glucosamine(anhydrous)N-Acetylmuramyl-tripeptide + H2O -> L-alanine-D-glutamate-meso-2,6-diaminoheptanedioate + N-Acetyl-D-glucosamine(anhydrous)N-Acetylmuramic acid  (periplasm)
   Genes: amiA [b2435] or amiC [b2817] or amiB [b4169]

5. tripeptide (LalaDgluMdap) transport via ABC system (periplasm) (3PEPTabcpp)
   ATP [cytosol] + H2O [cytosol] + L-alanine-D-glutamate-meso-2,6-diaminoheptanedioate [periplasm] -> L-alanine-D-glutamate-meso-2,6-diaminoheptanedioate [cytosol] + ADP [cytosol] + H+ [cytosol] + Phosphate [cytosol]
   Genes: mppA [b1329] and oppB [b1244] and oppC [b1245] and oppD [b1246] and oppF [b1247]

6. L-alanyl-gamma-D-glutamyl-meso-diaminopimelate hydrolase (LADGMDH)
   L-alanine-D-glutamate-meso-2,6-diaminoheptanedioate + H2O -> meso-2,6-Diaminoheptanedioate + L-alanine-D-glutamate  (cytosol)
   Genes: mpaA [b1326]

7. L-alanyl-gamma-glutamate epimerase (ALAGLUE), EC 5.1.1.20
   L-alanine-D-glutamate -> L-alanine-L-glutamate  (cytosol)
   Genes: ycjG [b1325]

8. L-alanyl-gamma-L-glutamate peptidase (LALGP), EC 3.4.13.18
   L-alanine-L-glutamate + H2O -> L-Alanine + L-Glutamate  (cytosol)
   Genes: pepD [b0237]

9. UDP-N-acetylmuramate:L-alanyl-gamma-D-glutamyl-meso-diaminopimelate ligase (UM3PL)
   L-alanine-D-glutamate-meso-2,6-diaminoheptanedioate + ATP + UDP-N-acetylmuramate -> ADP + H+ + Phosphate + UDP-N-acetylmuramoyl-L-alanyl-D-gamma-glutamyl-meso-2,6-diaminopimelate  (cytosol)
   Genes: mpl [b4233]

10. GlcNAc-anhMurNAc transport in via proton symport (periplasm) (AGMt2pp)
   N-Acetyl-D-glucosamine(anhydrous)N-Acetylmuramic acid [periplasm] + H+ [periplasm] -> N-Acetyl-D-glucosamine(anhydrous)N-Acetylmuramic acid [cytosol] + H+ [cytosol]
   Genes: ampG [b0433]

11. N-Acetyl-D-glucosamine(anhydrous)N-Acetylmuramyl beta -1,4-N-acetylglucosaminidase (AGMH)
   N-Acetyl-D-glucosamine(anhydrous)N-Acetylmuramic acid + H2O -> N-Acetyl-D-glucosamine + 1,6-anhydrous-N-Acetylmuramate  (cytosol)
   Genes: nagZ [b1107]

12. N-acetylglucosamine kinase (ACGAMK), EC 2.7.1.59
   N-Acetyl-D-glucosamine + ATP -> N-Acetyl-D-glucosamine 6-phosphate + ADP + H+  (cytosol)
   Genes: nagK [b1119]

13. 1,6-anhydrous-N-Acetylmuramate kinase (ANHMK)
   1,6-anhydrous-N-Acetylmuramate + ATP + H2O -> N-acetylmuramate 6-phosphate + ADP + H+  (cytosol)
   Genes: anmK [b1640]

14. GlcNAc-anhMurNAc tripeptide transport in via proton symport (periplasm) (AGM3Pt2pp)
   N-Acetyl-D-glucosamine(anhydrous)N-Acetylmuramyl-tripeptide [periplasm] + H+ [periplasm] -> N-Acetyl-D-glucosamine(anhydrous)N-Acetylmuramyl-tripeptide [cytosol] + H+ [cytosol]
   Genes: ampG [b0433]

15. N-Acetyl-D-glucosamine(anhydrous)N-Acetylmuramyl-tripeptide amidase (AGM3PA)
   N-Acetyl-D-glucosamine(anhydrous)N-Acetylmuramyl-tripeptide + H2O -> L-alanine-D-glutamate-meso-2,6-diaminoheptanedioate + N-Acetyl-D-glucosamine(anhydrous)N-Acetylmuramic acid  (cytosol)
   Genes: ampD [b0110]

16. N-Acetyl-D-glucosamine(anhydrous)N-Acetylmuramyl-tripeptide beta -1,4-N-acetylglucosaminidase (AGM3PH)
   N-Acetyl-D-glucosamine(anhydrous)N-Acetylmuramyl-tripeptide + H2O -> N-Acetyl-D-glucosamine + 1,6-anhydrous-N-Acetylmuramyl-tripeptide  (cytosol)
   Genes: nagZ [b1107]

17. anhydrous-N-Acetylmuramyl-tripeptide amidase (AM3PA)
   1,6-anhydrous-N-Acetylmuramyl-tripeptide + H2O -> L-alanine-D-glutamate-meso-2,6-diaminoheptanedioate + 1,6-anhydrous-N-Acetylmuramate  (cytosol)
   Genes: ampD [b0110]

18. N-Acetyl-D-glucosamine(anhydrous)N-Acetylmuramyl-tetrapeptide amidase (periplasm) (AGM4PApp)
   N-Acetyl-D-glucosamine(anhydrous)N-Acetylmuramyl-tetrapeptide + H2O -> L-alanine-D-glutamate-meso-2,6-diaminoheptanedioate-D-alanine + N-Acetyl-D-glucosamine(anhydrous)N-Acetylmuramic acid  (periplasm)
   Genes: amiA [b2435] or amiC [b2817] or amiB [b4169]

19. tetrapeptide L,D-carboxypeptidase (periplasm) (4PCPpp)
   L-alanine-D-glutamate-meso-2,6-diaminoheptanedioate-D-alanine + H2O -> L-alanine-D-glutamate-meso-2,6-diaminoheptanedioate + D-Alanine  (periplasm)

20. tetrapeptide (LalaDgluMdapDala) transport via ABC system (periplasm) (4PEPTabcpp)
   ATP [cytosol] + H2O [cytosol] + L-alanine-D-glutamate-meso-2,6-diaminoheptanedioate-D-alanine [periplasm] -> L-alanine-D-glutamate-meso-2,6-diaminoheptanedioate-D-alanine [cytosol] + ADP [cytosol] + H+ [cytosol] + Phosphate [cytosol]
   Genes: oppA [b1243] and oppB [b1244] and oppC [b1245] and oppD [b1246] and oppF [b1247]

21. tetrapeptide L,D-carboxypeptidase (4PCP)
   L-alanine-D-glutamate-meso-2,6-diaminoheptanedioate-D-alanine + H2O -> L-alanine-D-glutamate-meso-2,6-diaminoheptanedioate + D-Alanine  (cytosol)
   Genes: ldcA [b1192]

22. UDP-N-acetylmuramate:L-alanyl-gamma-D-glutamyl-meso-diaminopimelate-D-alanine ligase (UM4PL)
   L-alanine-D-glutamate-meso-2,6-diaminoheptanedioate-D-alanine + ATP + UDP-N-acetylmuramate -> ADP + H+ + Phosphate + UDP-N-acetylmuramoyl-L-alanyl-D-gamma-glutamyl-meso-2,6-diaminopimelate-D-alanine  (cytosol)
   Genes: mpl [b4233]

23. UDP-N-acetylmuramoyl-L-alanyl-D-gamma-glutamyl-meso-2,6-diaminopimelate-D-alanine L,D-carboxypeptidase (UM4PCP)
   H2O + UDP-N-acetylmuramoyl-L-alanyl-D-gamma-glutamyl-meso-2,6-diaminopimelate-D-alanine -> D-Alanine + UDP-N-acetylmuramoyl-L-alanyl-D-gamma-glutamyl-meso-2,6-diaminopimelate  (cytosol)
   Genes: ldcA [b1192]

24. N-Acetyl-D-glucosamine(anhydrous)N-Acetylmuramyl-tetrapeptide L,D-carboxypeptidase (periplasmic) (AGM4PCPpp)
   N-Acetyl-D-glucosamine(anhydrous)N-Acetylmuramyl-tetrapeptide + H2O -> D-Alanine + N-Acetyl-D-glucosamine(anhydrous)N-Acetylmuramyl-tripeptide  (periplasm)

25. GlcNAc-anhMurNAc tetrapeptide transport in via proton symport (periplasm) (AGM4Pt2pp)
   N-Acetyl-D-glucosamine(anhydrous)N-Acetylmuramyl-tetrapeptide [periplasm] + H+ [periplasm] -> N-Acetyl-D-glucosamine(anhydrous)N-Acetylmuramyl-tetrapeptide [cytosol] + H+ [cytosol]
   Genes: ampG [b0433]

26. N-Acetyl-D-glucosamine(anhydrous)N-Acetylmuramyl-tetrapeptide amidase (AGM4PA)
   N-Acetyl-D-glucosamine(anhydrous)N-Acetylmuramyl-tetrapeptide + H2O -> L-alanine-D-glutamate-meso-2,6-diaminoheptanedioate-D-alanine + N-Acetyl-D-glucosamine(anhydrous)N-Acetylmuramic acid  (cytosol)
   Genes: ampD [b0110]

27. N-Acetyl-D-glucosamine(anhydrous)N-Acetylmuramyl-tetrapeptide L,D-carboxypeptidase (AGM4PCP)
   N-Acetyl-D-glucosamine(anhydrous)N-Acetylmuramyl-tetrapeptide + H2O -> D-Alanine + N-Acetyl-D-glucosamine(anhydrous)N-Acetylmuramyl-tripeptide  (cytosol)
   Genes: ldcA [b1192]

28. N-Acetyl-D-glucosamine(anhydrous)N-Acetylmuramyl-tetrapeptide beta -1,4-N-acetylglucosaminidase (AGM4PH)
   N-Acetyl-D-glucosamine(anhydrous)N-Acetylmuramyl-tetrapeptide + H2O -> N-Acetyl-D-glucosamine + 1,6-anhydrous-N-Acetylmuramyl-tetrapeptide  (cytosol)
   Genes: nagZ [b1107]

29. anhydrous-N-Acetylmuramyl-tetrapeptide amidase (AM4PA)
   1,6-anhydrous-N-Acetylmuramyl-tetrapeptide + H2O -> L-alanine-D-glutamate-meso-2,6-diaminoheptanedioate-D-alanine + 1,6-anhydrous-N-Acetylmuramate  (cytosol)
   Genes: ampD [b0110]

30. anhydrous-N-Acetylmuramyl-tetrapeptide L,D-carboxypeptidase (AM4PCP)
   1,6-anhydrous-N-Acetylmuramyl-tetrapeptide + H2O -> D-Alanine + 1,6-anhydrous-N-Acetylmuramyl-tripeptide  (cytosol)
   Genes: ldcA [b1192]

31. murein D,D-endopeptidase (murein5px4p) (periplasm) (MDDEP3pp)
   H2O + two disacharide linked murein units, pentapeptide crosslinked tetrapeptide (A2pm->D-ala) (middle of chain) -> two linked disacharide pentapeptide and tetrapeptide murein units (uncrosslinked, middle of chain)  (periplasm)
   Genes: dacB [b3182] or mepA [b2328] or pbpG [b2134]

32. murein D,D-endopeptidase (murein4px4px4p) (periplasm) (MDDEP4pp)
   H2O + three disacharide linked murein units (tetrapeptide crosslinked tetrapeptide (A2pm->D-ala) & tetrapeptide corsslinked tetrapeptide (A2pm->D-ala)) (middle of chain) -> three disacharide linked murein units (tetrapeptide crosslinked tetrapeptide (A2pm->D-ala), one uncrosslinked tetrapaptide) (middle of chain)  (periplasm)
   Genes: dacB [b3182] or mepA [b2328] or pbpG [b2134]

33. murein lytic transglycosylase (murein4px4p4p) (periplasm) (MLTGY4pp)
   three disacharide linked murein units (tetrapeptide crosslinked tetrapeptide (A2pm->D-ala), one uncrosslinked tetrapaptide) (middle of chain) -> N-Acetyl-D-glucosamine(anhydrous)N-Acetylmuramyl-tetrapeptide + two disacharide linked murein units, tetrapeptide corsslinked tetrapeptide (A2pm->D-ala) (middle of chain)  (periplasm)
   Genes: mltB [b2701] or emtA [b1193] or mltC [b2963] or mltF [b2558] or slt [b4392] or mltA [b2813]

34. murein D,D-endopeptidase (murein4px4p) (periplasm) (MDDEP1pp)
   H2O + two disacharide linked murein units, tetrapeptide corsslinked tetrapeptide (A2pm->D-ala) (middle of chain) -> two linked disacharide tetrapeptide murein units (uncrosslinked, middle of chain)  (periplasm)
   Genes: dacB [b3182] or mepA [b2328] or pbpG [b2134]

35. murein lytic transglycosylase (murein4p4p) (periplasm) (MLTGY1pp)
   two linked disacharide tetrapeptide murein units (uncrosslinked, middle of chain) -> 2 N-Acetyl-D-glucosamine(anhydrous)N-Acetylmuramyl-tetrapeptide  (periplasm)
   Genes: mltF [b2558] or mltC [b2963] or slt [b4392] or mltA [b2813] or mltB [b2701] or emtA [b1193]

36. murein L,D-endopeptidase (murein3px3p) (periplasm) (MLDEP1pp)
   H2O + two disacharide linked murein units, tripeptide crosslinked tripeptide (A2pm->A2pm) (middle of chain) -> two linked disacharide tripeptide murein units (uncrosslinked, middle of chain)  (periplasm)

37. murein lytic transglycosylase (murein3p3p) (periplasm) (MLTGY3pp)
   two linked disacharide tripeptide murein units (uncrosslinked, middle of chain) -> 2 N-Acetyl-D-glucosamine(anhydrous)N-Acetylmuramyl-tripeptide  (periplasm)
   Genes: emtA [b1193] or mltC [b2963] or mltF [b2558] or slt [b4392] or mltA [b2813] or mltB [b2701]

38. murein L,D-endopeptidase (murein5px3p) (periplasm) (MLDEP2pp)
   H2O + two disacharide linked murein units, pentapeptide corsslinked tripeptide (A2pm->A2pm) (middle of chain) -> two linked disacharide pentapeptide and tripeptide murein units (uncrosslinked, middle of chain)  (periplasm)